One subsystem of Path2Models BMID000000142607, a genome-scale metabolic model of Bifidobacterium breve (strain NCIMB 8807 / UCC2003): 2 reactions and 3 genes.
The model assigns no subsystems; reactions are grouped by the KEGG pathway of their KEGG reaction, so a group may be only a fragment of its pathway. Arrows are two-way because the pipeline did not curate directions.

1. L-tyrosine:2-oxoglutarate aminotransferase, EC 2.6.1.1, 2.6.1.5, 2.6.1.57, 2.6.1.9
   2-oxoglutarate + L-tyrosine zwitterion ⇌ 3-(4-hydroxyphenyl)pyruvate + L-glutamate  (intracellular)
   Genes: Bbr_0988 or Bbr_1284

2. Prephenate:NAD+ oxidoreductase(decarboxylating), EC 1.3.1.12, 1.3.1.43, 1.3.1.52
   prephenate + NAD(+) ⇌ NADH(2-) + CO(2) + 3-(4-hydroxyphenyl)pyruvate  (intracellular)
   Genes: Bbr_1210

Genes: Bbr_0988, Bbr_1284, Bbr_1210

Subsystem: Novobiocin biosynthesis